# Triacylglycerol Degradation TG(16:0/18:1(9Z)/18:2(9Z,12Z)) (SMP0012496, PW013359)

Organism: Arabidopsis thaliana
Category: Metabolite Pathway / Metabolic

## Description
In higher plants, the primary seed storage reserve is triacylglycerol rather than carbohydrates. Thus, triacylglycerol degradation is an important pathway from which plants obtain energy for growth. First, triacylglycerol lipase, an enzyme localized to the oil body (storage vacuole) membrane, catalyzes the conversion of a triglyceride into a 1,2-diglyceride. Second, the predicted enzyme diglyceride lipase (coloured orange in the image) is theorized to catalyze the conversion of a 1,2-diglyceride iinto a 2-acylglycerol. Third, a 2-acylglycerol is spontaneously converted into a 1-monoglyceride. Fourth, acylhydrolase catalyzes the conversion of a 1-monoglyceride into glycerol. Fifth, glycerol kinase catalyzes the conversion of glycerol into glycerol 3-phosphate. Sixth, glycerol-3-phosphate dehydrogenase (coloured dark green in the image), localized to the mitochondrial inner membrane, catalyzes the conversion of glycerol 3-phosphate into glycerone phosphate.

## Proteins
glycerol kinase (NHO1, Q9M8L4); acylhydrolase (DSEL, O49523); glycerol 3-phosphate transporter (?, Z0Z000); glycerol-3-phosphate dehydrogenase (SDP6, Q9SS48); diglyceride lipase (?, Z0Z000); triacylglycerol lipase (SDP1, Q9LZA6)

## Metabolites
Adenosine diphosphate; Adenosine triphosphate; DG(16:0/18:1(9Z)/0:0); Glycerol; Glycerol 3-phosphate; Glycerone phosphate; Hydrogen Ion; Linoleic acid; MG(0:0/18:1(9Z)/0:0); MG(18:1(9Z)/0:0/0:0); Oleic acid; Palmitic acid; TG(16:0/18:1(9Z)/18:2(9Z,12Z))[iso6]; Water; an electron-transfer quinone; electron-transfer quinol

## Steps
1. Water + TG(16:0/18:1(9Z)/18:2(9Z,12Z))[iso6] => DG(16:0/18:1(9Z)/0:0) + Linoleic acid + Hydrogen Ion; enzyme: triacylglycerol lipase (SDP1); EC 3.1.1.3
2. Water + DG(16:0/18:1(9Z)/0:0) => Palmitic acid + MG(0:0/18:1(9Z)/0:0) + Hydrogen Ion; enzyme: diglyceride lipase (?); EC 3.1.1.34/3.1.1.79
3. MG(0:0/18:1(9Z)/0:0) => MG(18:1(9Z)/0:0/0:0); spontaneous
4. Water + MG(18:1(9Z)/0:0/0:0) => Glycerol + Oleic acid + Hydrogen Ion; enzyme: acylhydrolase (DSEL); EC 3.1.1.23
5. Glycerol + Adenosine triphosphate <=> Adenosine diphosphate + Hydrogen Ion + Glycerol 3-phosphate; enzyme: glycerol kinase (NHO1); EC 2.7.1.30
6. Transport: Glycerol 3-phosphate [Cytosol] => Glycerol 3-phosphate [Mitochondrial Inner Membrane]; transporter: glycerol 3-phosphate transporter (?)
7. Glycerol 3-phosphate + an electron-transfer quinone => Glycerone phosphate + electron-transfer quinol; enzyme: glycerol-3-phosphate dehydrogenase (SDP6); EC 1.1.5.3

## Linked pathways
diacylglycerol and triacylglycerol biosynthesis via TG(16:0/18:1(9Z)/18:2(9Z,12Z))[iso6]

## References
PMID 22303259, PMID 21477884, PMID 14756771, PMID 12586344, PMID 11130712, PMID 27862469, PMID 11130713